One subsystem of 726.440 (emmamglass/PATHGENN), a genome-scale metabolic model of Haemophilus haemolyticus: 7 reactions and 11 genes.
The model file names no subsystems; reactions are grouped by the subsystem or pathway that their identifiers have in BiGG, VMH, KEGG or MetaCyc, so a group may be only a fragment of its pathway.
Identifiers like hpr:PARA_16700 are KEGG genes, often of other species, which seem to stand in for this genome's matching genes.

1. Phenylalanine Transaminase, EC 2.6.1.1, 2.6.1.5, 2.6.1.57
   Phenylpyruvate + L-Glutamate <-> L-Phenylalanine + 2-Oxoglutarate  (cytosol)
   Genes: hpr:PARA_16700 or hhz:NCTC10839_01119

2. 2,3-Dehydroadipyl-Coa Hydratase, EC 4.2.1.17
   (3S)-3-Hydroxyadipyl-CoA <-> 5-Carboxy-2-pentenoyl-CoA + H2O  (cytosol)
   Genes: dex:HWD60_13890

3. 2-phenylacetamide amidohydrolase, EC 3.5.1.4
   2-Phenylacetamide + H2O + H+ <-> NH3 + PACT  (cytosol)
   Genes: lagg:B0E33_10030 or vei:Veis_0353

4. Phenylacetate-Coa Ligase, EC 6.2.1.30
   PACT + ATP + CoA -> Phenylacetyl-CoA + PPi + AMP + 2 H+  (cytosol)
   Genes: dalk:DSCA_28400 or dov:DSCO28_35770 or dba:Dbac_1405

5. phenylacetyl-CoA:quinone oxidoreductase, EC 1.17.5.1
   H2O + 2 Chinone + Phenylacetyl-CoA <-> Phenylglyoxylyl-CoA + 2 Quinol  (cytosol)
   Genes: shd:SUTH_01621 or azo:azo1947

6. phenylglyoxylyl-CoA hydrolase, EC 3.1.2.25
   H2O + Phenylglyoxylyl-CoA -> Benzoylformate + CoA + H+  (cytosol)
   Genes: shd:SUTH_01621 or azo:azo1947

7. Phenylacetyl-Coa:Oxygen Oxidoreductase (1,2-Epoxidizing), EC 1.14.13.149
   NADPH + O2 + H+ + Phenylacetyl-CoA -> 2-(1,2-Epoxy-1,2-dihydrophenyl)acetyl-CoA + H2O + NADP  (cytosol)
   Genes: bbd:Belba_3675

Subsystem: Phenylalanine metabolism